Purine metabolism - Corynebacterium sp. ATCC 6931
KEGG pathway coa00230
Organism: Corynebacterium sp. ATCC 6931 (Prokaryotes > Bacteria > Actinomycetota > Corynebacterium)
Projected from a reference pathway through KEGG orthologs, so not all of it need apply to this organism.
Class: Metabolism > Nucleotide metabolism

De novo purine biosynthesis, PRPP + glutamine => IMP (module M00048, complete in this genome)
1) 5-Phospho-alpha-D-ribose 1-diphosphate + L-Glutamine => 5-Phosphoribosylamine. 5-Phosphoribosylamine + Diphosphate + L-Glutamate <=> L-Glutamine + 5-Phospho-alpha-D-ribose 1-diphosphate + H2O (R01072, EC 2.4.2.14). Catalysed by amidophosphoribosyltransferase: purF (DR71_704).
2) 5-Phosphoribosylamine => 5'-Phosphoribosylglycinamide. ATP + 5-Phosphoribosylamine + Glycine <=> ADP + Orthophosphate + 5'-Phosphoribosylglycinamide (R04144, EC 6.3.4.13). Catalysed by phosphoribosylamine---glycine ligase: purD (DR71_742).
3) 5'-Phosphoribosylglycinamide => 5'-Phosphoribosyl-N-formylglycinamide. 10-Formyltetrahydrofolate + 5'-Phosphoribosylglycinamide <=> Tetrahydrofolate + 5'-Phosphoribosyl-N-formylglycinamide (R04325, EC 2.1.2.2). Catalysed by phosphoribosylglycinamide formyltransferase 1: purN (DR71_1558). Alternatively: Formate + ATP + 5'-Phosphoribosylglycinamide <=> ADP + Orthophosphate + 5'-Phosphoribosyl-N-formylglycinamide (R06974, EC 6.3.1.21). Catalysed by phosphoribosylglycinamide formyltransferase 2: purT (DR71_856).
4) 5'-Phosphoribosyl-N-formylglycinamide => 2-(Formamido)-N1-(5'-phosphoribosyl)acetamidine. ATP + 5'-Phosphoribosyl-N-formylglycinamide + L-Glutamine + H2O <=> ADP + Orthophosphate + 2-(Formamido)-N1-(5'-phosphoribosyl)acetamidine + L-Glutamate (R04463, EC 6.3.5.3). Catalysed by phosphoribosylformylglycinamidine synthase: DR71_1193.
5) 2-(Formamido)-N1-(5'-phosphoribosyl)acetamidine => Aminoimidazole ribotide. ATP + 2-(Formamido)-N1-(5'-phosphoribosyl)acetamidine <=> ADP + Orthophosphate + Aminoimidazole ribotide (R04208, EC 6.3.3.1). Catalysed by phosphoribosylformylglycinamidine cyclo-ligase: purM (DR71_703).
6) Aminoimidazole ribotide => 5-Carboxyamino-1-(5-phospho-D-ribosyl)imidazole. ATP + Aminoimidazole ribotide + HCO3- <=> ADP + Orthophosphate + 5-Carboxyamino-1-(5-phospho-D-ribosyl)imidazole (R07404, EC 6.3.4.18). Catalysed by 5-(carboxyamino)imidazole ribonucleotide synthase: purK (DR71_614).
7) 5-Carboxyamino-1-(5-phospho-D-ribosyl)imidazole <=> 1-(5-Phospho-D-ribosyl)-5-amino-4-imidazolecarboxylate (R07405, EC 5.4.99.18). Catalysed by 5-(carboxyamino)imidazole ribonucleotide mutase: purE (DR71_613).
8) 1-(5-Phospho-D-ribosyl)-5-amino-4-imidazolecarboxylate <=> 1-(5'-Phosphoribosyl)-5-amino-4-(N-succinocarboxamide)-imidazole. ATP + 1-(5-Phospho-D-ribosyl)-5-amino-4-imidazolecarboxylate + L-Aspartate <=> ADP + Orthophosphate + 1-(5'-Phosphoribosyl)-5-amino-4-(N-succinocarboxamide)-imidazole (R04591, EC 6.3.2.6). Catalysed by phosphoribosylaminoimidazole-succinocarboxamide synthase: purC (DR71_713).
9) 1-(5'-Phosphoribosyl)-5-amino-4-(N-succinocarboxamide)-imidazole <=> 1-(5'-Phosphoribosyl)-5-amino-4-imidazolecarboxamide. 1-(5'-Phosphoribosyl)-5-amino-4-(N-succinocarboxamide)-imidazole <=> Fumarate + 1-(5'-Phosphoribosyl)-5-amino-4-imidazolecarboxamide (R04559, EC 4.3.2.2). Catalysed by adenylosuccinate lyase: purB (DR71_723).
10) 1-(5'-Phosphoribosyl)-5-amino-4-imidazolecarboxamide => 1-(5'-Phosphoribosyl)-5-formamido-4-imidazolecarboxamide. 10-Formyltetrahydrofolate + 1-(5'-Phosphoribosyl)-5-amino-4-imidazolecarboxamide <=> Tetrahydrofolate + 1-(5'-Phosphoribosyl)-5-formamido-4-imidazolecarboxamide (R04560, EC 2.1.2.3). Catalysed by phosphoribosylaminoimidazolecarboxamide formyltransferase / IMP cyclohydrolase: purH (DR71_1559).
11) 1-(5'-Phosphoribosyl)-5-formamido-4-imidazolecarboxamide <=> IMP. IMP + H2O <=> 1-(5'-Phosphoribosyl)-5-formamido-4-imidazolecarboxamide (R01127, EC 3.5.4.10). Catalysed by phosphoribosylaminoimidazolecarboxamide formyltransferase / IMP cyclohydrolase: purH.

Guanine ribonucleotide biosynthesis, IMP => GDP,GTP (module M00050, complete in this genome)
1) IMP => Xanthosine 5'-phosphate. IMP + NAD+ + H2O <=> Xanthosine 5'-phosphate + NADH + H+ (R01130, EC 1.1.1.205). Catalysed by IMP dehydrogenase: guaB (DR71_1510), DR71_1511.
2) Xanthosine 5'-phosphate => GMP. ATP + Xanthosine 5'-phosphate + Ammonia <=> AMP + Diphosphate + GMP (R01230, EC 6.3.5.2). Catalysed by GMP synthase (glutamine-hydrolysing): guaA (DR71_1513), DR71_23, DR71_24. Alternatively: ATP + Xanthosine 5'-phosphate + L-Glutamine + H2O <=> AMP + Diphosphate + GMP + L-Glutamate (R01231, EC 6.3.5.2). Catalysed by GMP synthase (glutamine-hydrolysing): guaA, DR71_23, DR71_24.
3) GMP <=> GDP. ATP + GMP <=> ADP + GDP (R00332, EC 2.7.4.8). Catalysed by guanylate kinase: gmk (DR71_2173).
4) GDP <=> GTP. ATP + GDP <=> ADP + GTP (R00330, EC 2.7.4.6). Catalysed by nucleoside-diphosphate kinase: ndk (DR71_1716).

Adenine ribonucleotide biosynthesis, IMP => ADP,ATP (module M00049, complete in this genome)
1) IMP => N6-(1,2-Dicarboxyethyl)-AMP. GTP + IMP + L-Aspartate <=> GDP + Orthophosphate + N6-(1,2-Dicarboxyethyl)-AMP (R01135, EC 6.3.4.4). Catalysed by adenylosuccinate synthase: purA (DR71_861).
2) N6-(1,2-Dicarboxyethyl)-AMP => AMP. N6-(1,2-Dicarboxyethyl)-AMP <=> Fumarate + AMP (R01083, EC 4.3.2.2). Catalysed by adenylosuccinate lyase: purB.
3) AMP <=> ADP. ATP + AMP <=> 2 ADP (R00127, EC 2.7.4.3). Catalysed by adenylate kinase: adk (DR71_1460).
4) ADP <=> ATP. ATP + NDP <=> ADP + Nucleoside triphosphate (R00331, EC 2.7.4.6). Catalysed by nucleoside-diphosphate kinase: ndk.

Deoxyribonucleotide biosynthesis, ADP/GDP/CDP/UDP => dATP/dGTP/dCTP/dUTP (module M00053, complete in this genome)
1) ADP => dADP. dADP + Thioredoxin disulfide + H2O <=> Thioredoxin + ADP (R02017, EC 1.17.4.1). Catalysed by ribonucleoside-diphosphate reductase alpha chain: DR71_1648; ribonucleoside-diphosphate reductase beta chain: nrdF2 (DR71_1651), nrdF2 (DR71_718).
2) dADP <=> dATP. ATP + dADP <=> ADP + dATP (R01137, EC 2.7.4.6). Catalysed by nucleoside-diphosphate kinase: ndk.
3) New starting compound: GDP => dGDP. dGDP + Thioredoxin disulfide + H2O <=> GDP + Thioredoxin (R02019, EC 1.17.4.1). Catalysed by ribonucleoside-diphosphate reductase alpha chain: DR71_1648; ribonucleoside-diphosphate reductase beta chain: nrdF2.
4) dGDP <=> dGTP. ATP + dGDP <=> ADP + dGTP (R01857, EC 2.7.4.6). Catalysed by nucleoside-diphosphate kinase: ndk.
5) New starting compound: CDP => dCDP. dCDP + Thioredoxin disulfide + H2O <=> Thioredoxin + CDP (R02024, EC 1.17.4.1). Catalysed by ribonucleoside-diphosphate reductase alpha chain: DR71_1648; ribonucleoside-diphosphate reductase beta chain: nrdF2.
6) dCDP => dCTP. ATP + dCDP <=> ADP + dCTP (R02326, EC 2.7.4.6). Catalysed by nucleoside-diphosphate kinase: ndk.
7) New starting compound: UDP => dUDP. dUDP + Thioredoxin disulfide + H2O <=> Thioredoxin + UDP (R02018, EC 1.17.4.1). Catalysed by ribonucleoside-diphosphate reductase alpha chain: DR71_1648; ribonucleoside-diphosphate reductase beta chain: nrdF2.
8) dUDP => dUTP. ATP + dUDP <=> ADP + dUTP (R02331, EC 2.7.4.6). Catalysed by nucleoside-diphosphate kinase: ndk.

Further reactions
- Adenosine => Inosine. Adenosine + H2O <=> Inosine + Ammonia (R01560, EC 3.5.4.4). Catalysed by adenosine deaminase: add (DR71_1539); purine-nucleoside/S-methyl-5'-thioadenosine phosphorylase / adenosine deaminase: DR71_286.
- Inosine <=> Hypoxanthine. Inosine + Orthophosphate <=> Hypoxanthine + alpha-D-Ribose 1-phosphate (R01863, EC 2.4.2.1). Catalysed by purine-nucleoside phosphorylase: deoD (DR71_1649); purine-nucleoside/S-methyl-5'-thioadenosine phosphorylase / adenosine deaminase: DR71_286.
- Guanosine <=> Guanine. Guanosine + Orthophosphate <=> Guanine + alpha-D-Ribose 1-phosphate (R02147, EC 2.4.2.1). Catalysed by purine-nucleoside phosphorylase: deoD; purine-nucleoside/S-methyl-5'-thioadenosine phosphorylase / adenosine deaminase: DR71_286.
- D-Ribose 5-phosphate => 5-Phospho-alpha-D-ribose 1-diphosphate. ATP + D-Ribose 5-phosphate <=> AMP + 5-Phospho-alpha-D-ribose 1-diphosphate (R01049, EC 2.7.6.1). Catalysed by ribose-phosphate pyrophosphokinase: prs (DR71_526).
- 1-(5'-Phosphoribosyl)-5-amino-4-imidazolecarboxamide <=> 5-Amino-4-imidazolecarboxyamide. 1-(5'-Phosphoribosyl)-5-amino-4-imidazolecarboxamide + Diphosphate <=> 5-Amino-4-imidazolecarboxyamide + 5-Phospho-alpha-D-ribose 1-diphosphate (R04378, EC 2.4.2.7). Catalysed by adenine phosphoribosyltransferase: apt (DR71_2144).
- AMP => Adenine. AMP + H2O <=> Adenine + D-Ribose 5-phosphate (R00182, EC 3.2.2.4). Catalysed by AMP nucleosidase: amn (DR71_1216).
- Hypoxanthine => IMP. IMP + Diphosphate <=> Hypoxanthine + 5-Phospho-alpha-D-ribose 1-diphosphate (R01132, EC 2.4.2.8). Catalysed by hypoxanthine phosphoribosyltransferase: hpt (DR71_807).
- Adenine <=> Deoxyadenosine. Deoxyadenosine + Orthophosphate <=> Adenine + 2-Deoxy-D-ribose 1-phosphate (R02557, EC 2.4.2.1). Catalysed by purine-nucleoside phosphorylase: deoD.
- dAMP <=> dADP. ATP + dAMP <=> ADP + dADP (R01547, EC 2.7.4.3). Catalysed by adenylate kinase: adk.
- Deoxyadenosine => Deoxyinosine. Deoxyadenosine + H2O <=> Deoxyinosine + Ammonia (R02556, EC 3.5.4.4). Catalysed by adenosine deaminase: add.
- Deoxyinosine <=> Hypoxanthine. Deoxyinosine + Orthophosphate <=> Hypoxanthine + 2-Deoxy-D-ribose 1-phosphate (R02748, EC 2.4.2.1). Catalysed by purine-nucleoside phosphorylase: deoD.
- AMP <=> Adenine. AMP + Diphosphate <=> Adenine + 5-Phospho-alpha-D-ribose 1-diphosphate (R00190, EC 2.4.2.7). Catalysed by adenine phosphoribosyltransferase: apt.
- Inosine => Hypoxanthine. Inosine + H2O <=> Hypoxanthine + D-Ribose (R01770, EC 3.2.2.1). Catalysed by purine nucleosidase: DR71_857.
- Adenosine => Adenine. Adenosine + H2O <=> Adenine + D-Ribose (R01245, EC 3.2.2.1). Catalysed by purine nucleosidase: DR71_857.
- Adenosine <=> Adenine. Adenosine + Orthophosphate <=> Adenine + alpha-D-Ribose 1-phosphate (R01561, EC 2.4.2.1). Catalysed by purine-nucleoside phosphorylase: deoD; purine-nucleoside/S-methyl-5'-thioadenosine phosphorylase / adenosine deaminase: DR71_286.
- Xanthine => Xanthosine 5'-phosphate. Xanthosine 5'-phosphate + Diphosphate <=> Xanthine + 5-Phospho-alpha-D-ribose 1-diphosphate (R02142, EC 2.4.2.8). Catalysed by hypoxanthine phosphoribosyltransferase: hpt.
- Xanthosine => Xanthine. Xanthosine + H2O <=> Xanthine + D-Ribose (R02143, EC 3.2.2.1). Catalysed by purine nucleosidase: DR71_857.
- Xanthosine <=> Xanthine. Xanthosine + Orthophosphate <=> Xanthine + alpha-D-Ribose 1-phosphate (R02297, EC 2.4.2.1). Catalysed by purine-nucleoside phosphorylase: deoD.
- Urea => HCO3- + Ammonia. Urea + 2 H2O <=> HCO3- + 2 Ammonia (R13420, EC 3.5.1.5). Catalysed by urease: ureC (DR71_1420); urease subunit gamma: ureA (DR71_1422).
- ADP => P1,P4-Bis(5'-adenosyl)tetraphosphate. ADP + ATP <=> Orthophosphate + P1,P4-Bis(5'-adenosyl)tetraphosphate (R00126, EC 2.7.7.53). Catalysed by ATP adenylyltransferase: DR71_2128.
- ATP => 3',5'-Cyclic AMP. ATP <=> 3',5'-Cyclic AMP + Diphosphate (R00089, EC 4.6.1.1). Catalysed by adenylate cyclase: DR71_1315.
- 3',5'-Cyclic AMP => AMP. 3',5'-Cyclic AMP + H2O <=> AMP (R00191, EC 3.1.4.53). Catalysed by 3',5'-cyclic-AMP phosphodiesterase: DR71_786, DR71_789.
- GMP => IMP. IMP + Ammonia + NADP+ <=> GMP + NADPH + H+ (R01134, EC 1.7.1.7). Catalysed by GMP reductase: DR71_450.
- Guanosine => Guanine. Guanosine + H2O <=> Guanine + D-Ribose (R01677, EC 3.2.2.1). Catalysed by purine nucleosidase: DR71_857.
- Guanine => GMP. GMP + Diphosphate <=> Guanine + 5-Phospho-alpha-D-ribose 1-diphosphate (R01229, EC 2.4.2.8). Catalysed by hypoxanthine phosphoribosyltransferase: hpt.
- dGTP => dGMP. dGTP + H2O <=> dGMP + Diphosphate (R01855, EC 3.6.1.-). Catalysed by XTP/dITP diphosphohydrolase: DR71_1665.
- dGMP <=> dGDP. ATP + dGMP <=> ADP + dGDP (R02090, EC 2.7.4.8). Catalysed by guanylate kinase: gmk.
- N6-Succino-2-amino-2'-deoxyadenylate => dZMP. N6-Succino-2-amino-2'-deoxyadenylate <=> dZMP + Fumarate (R12851, EC 4.3.2.2). Catalysed by adenylosuccinate lyase: purB.
- dZMP => dZDP. dZMP + ATP <=> dZDP + ADP (R12852, EC 2.7.4.8). Catalysed by guanylate kinase: gmk.
- dZDP => dZTP. dZDP + ATP <=> dZTP + ADP (R12853, EC 2.7.4.6). Catalysed by nucleoside-diphosphate kinase: ndk.
- Deoxyguanosine <=> Guanine. Deoxyguanosine + Orthophosphate <=> Guanine + 2-Deoxy-D-ribose 1-phosphate (R01969, EC 2.4.2.1). Catalysed by purine-nucleoside phosphorylase: deoD.
- dGTP => Deoxyguanosine. dGTP + H2O <=> Deoxyguanosine + Triphosphate (R01856, EC 3.1.5.1). Catalysed by dGTPase: dgt (DR71_408).
- GTP => Guanosine 3'-diphosphate 5'-triphosphate. ATP + GTP <=> AMP + Guanosine 3'-diphosphate 5'-triphosphate (R00429, EC 2.7.6.5). Catalysed by GTP diphosphokinase / guanosine-3',5'-bis(diphosphate) 3'-diphosphatase: relA (DR71_2145).
- Guanosine 3'-diphosphate 5'-triphosphate <=> Guanosine 3',5'-bis(diphosphate). Guanosine 3'-diphosphate 5'-triphosphate + H2O <=> Guanosine 3',5'-bis(diphosphate) + Orthophosphate (R03409, EC 3.6.1.11, 3.6.1.40). Catalysed by exopolyphosphatase / guanosine-5'-triphosphate,3'-diphosphate pyrophosphatase: DR71_1355, DR71_516.
- Guanosine 3',5'-bis(diphosphate) <=> GDP. Guanosine 3',5'-bis(diphosphate) + H2O <=> GDP + Diphosphate (R00336, EC 3.1.7.2). Catalysed by GTP diphosphokinase / guanosine-3',5'-bis(diphosphate) 3'-diphosphatase: relA.
- GTP => 3',5'-Cyclic GMP. GTP <=> 3',5'-Cyclic GMP + Diphosphate (R00434, EC 4.6.1.1). Catalysed by adenylate cyclase: DR71_1315.
- IDP <=> ITP. ATP + IDP <=> ADP + ITP (R00722, EC 2.7.4.6). Catalysed by nucleoside-diphosphate kinase: ndk.
- ITP => IMP. ITP + H2O <=> IMP + Diphosphate (R00720, EC 3.6.1.66). Catalysed by XTP/dITP diphosphohydrolase: DR71_1665.
- alpha-D-Ribose 1-phosphate <=> D-Ribose 5-phosphate (R01057, EC 5.4.2.2). Catalysed by phosphoglucomutase: pgm (DR71_1637).
- XTP => Xanthosine 5'-phosphate. XTP + H2O <=> Xanthosine 5'-phosphate + Diphosphate (R02720, EC 3.6.1.66). Catalysed by XTP/dITP diphosphohydrolase: DR71_1665.
- dIDP <=> dITP. ATP + dIDP <=> ADP + dITP (R03530, EC 2.7.4.6). Catalysed by nucleoside-diphosphate kinase: ndk.
- dITP => 2'-Deoxyinosine 5'-phosphate. dITP + H2O <=> 2'-Deoxyinosine 5'-phosphate + Diphosphate (R03531, EC 3.6.1.66). Catalysed by XTP/dITP diphosphohydrolase: DR71_1665.
- Sulfate => Adenylyl sulfate. ATP + Sulfate <=> Diphosphate + Adenylyl sulfate (R00529, EC 2.7.7.4). Catalysed by sulfate adenylyltransferase subunit 1: cysN (DR71_848); sulfate adenylyltransferase subunit 2: cysD (DR71_849).
- Adenylyl sulfate => P1,P4-Bis(5'-adenosyl)tetraphosphate. Adenylyl sulfate + ATP <=> Sulfate + P1,P4-Bis(5'-adenosyl)tetraphosphate (R01618, EC 2.7.7.53). Catalysed by ATP adenylyltransferase: DR71_2128.

Modules complete in this genome
- De novo purine biosynthesis, PRPP + glutamine => IMP (M00048)
- Adenine ribonucleotide biosynthesis, IMP => ADP,ATP (M00049)
- Guanine ribonucleotide biosynthesis, IMP => GDP,GTP (M00050)
- Deoxyribonucleotide biosynthesis, ADP/GDP/CDP/UDP => dATP/dGTP/dCTP/dUTP (M00053)
- PRPP biosynthesis, ribose-5P => PRPP (M00005)
